# RNA polymerase - Yersinia pseudotuberculosis PB1/+ (serotype 1B)
KEGG pathway ypb03020
Organism: Yersinia pseudotuberculosis PB1/+ (serotype 1B) (Prokaryotes > Bacteria > Enterobacteria > Yersinia)
The steps and any description are KEGG's general ones. This genome's genes are matched to them by orthology.
Class: Genetic Information Processing > Transcription

Genes:
YPTS_0304: DNA-directed RNA polymerase, beta subunit [K03043; EC 2.7.7.6]
YPTS_0305: DNA-directed RNA polymerase, beta' subunit [K03046; EC 2.7.7.6]
YPTS_3865: DNA-directed RNA polymerase, alpha subunit [K03040; EC 2.7.7.6]
YPTS_0037: DNA-directed RNA polymerase, omega subunit [K03060; EC 2.7.7.6]
